A KEGG organism pathway
Organism: Mycobacterium tuberculosis variant bovis BCG Pasteur 1173P2 (Prokaryotes > Bacteria > Actinomycetota > Mycobacterium)
The steps and any description are KEGG's general ones. This genome's genes are matched to them by orthology.

Reaction sequence 1
(1) L-Ornithine <=> L-Glutamate 5-semialdehyde. L-Ornithine + 2-Oxoglutarate <=> L-Glutamate 5-semialdehyde + L-Glutamate (R00667, EC 2.6.1.13). Catalysed by ornithine--oxo-acid transaminase: rocD1 (BCG_2343c).
(2) L-Glutamate 5-semialdehyde <=> (S)-1-Pyrroline-5-carboxylate. L-Glutamate 5-semialdehyde <=> (S)-1-Pyrroline-5-carboxylate + H2O (R03314). Non-enzymatic.
(3) (S)-1-Pyrroline-5-carboxylate <=> L-Proline. L-Proline + NAD+ <=> (S)-1-Pyrroline-5-carboxylate + NADH + H+ (R01248, EC 1.5.1.2). Catalysed by pyrroline-5-carboxylate reductase: proC (BCG_0542). Alternatively: L-Proline + NADP+ <=> (S)-1-Pyrroline-5-carboxylate + NADPH + H+ (R01251, EC 1.5.1.2). Catalysed by pyrroline-5-carboxylate reductase: proC.
(4) L-Proline => (S)-1-Pyrroline-5-carboxylate. L-Proline + Quinone <=> (S)-1-Pyrroline-5-carboxylate + Hydroquinone (R01253, EC 1.5.5.2). Catalysed by proline dehydrogenase: BCG_1250.

Reaction sequence 2
(1) L-Glutamate => L-Glutamyl 5-phosphate. ATP + L-Glutamate <=> ADP + L-Glutamyl 5-phosphate (R00239, EC 2.7.2.11). Catalysed by glutamate 5-kinase: proB (BCG_2459c).
(2) L-Glutamyl 5-phosphate => L-Glutamate 5-semialdehyde. L-Glutamate 5-semialdehyde + Orthophosphate + NADP+ <=> L-Glutamyl 5-phosphate + NADPH + H+ (R03313, EC 1.2.1.41). Catalysed by glutamate-5-semialdehyde dehydrogenase: proA (BCG_2444c).
(3) L-Glutamate 5-semialdehyde <=> (S)-1-Pyrroline-5-carboxylate. L-Glutamate 5-semialdehyde <=> (S)-1-Pyrroline-5-carboxylate + H2O (R03314). Non-enzymatic.
(4) (S)-1-Pyrroline-5-carboxylate <=> L-Proline. Reaction R01251 (proC), as in step 3 of reaction sequence 1.

Reaction sequence 3 (genes listed for only part of it)
(1) Putrescine => N-Acetylputrescine. Reaction R01156. No gene is listed for this step.
(2) N-Acetylputrescine => N4-Acetylaminobutanal. N-Acetylputrescine + H2O + Oxygen <=> N4-Acetylaminobutanal + Ammonia + Hydrogen peroxide (R04025, EC 1.4.3.4). Catalysed by monoamine oxidase: aofH (BCG_3194).
(3) N4-Acetylaminobutanal => 4-Acetamidobutanoate. N4-Acetylaminobutanal + NAD+ + H2O <=> 4-Acetamidobutanoate + NADH + H+ (R05050, EC 1.2.1.3). Catalysed by aldehyde dehydrogenase (NAD+): BCG_0183, BCG_0259c, aldA (BCG_0820).
(4) 4-Acetamidobutanoate => 4-Aminobutanoate. Reaction R01987. No gene is listed for this step.

Further reactions
  S-Adenosylmethioninamine + Putrescine => Spermidine. S-Adenosylmethioninamine + Putrescine <=> 5'-Methylthioadenosine + Spermidine (R01920, EC 2.5.1.16). Catalysed by spermidine synthase: speE (BCG_2625).
  L-Glutamate 5-semialdehyde => L-Glutamate. L-Glutamate 5-semialdehyde + NADP+ + H2O <=> L-Glutamate + NADPH + H+ (R13148, EC 1.2.1.88). Catalysed by 1-pyrroline-5-carboxylate dehydrogenase: rocA (BCG_1249).
  L-Arginine => L-Ornithine. L-Arginine + 2 H2O <=> L-Ornithine + CO2 + 2 Ammonia (R13308, EC 3.5.3.27). Catalysed by arginine dihydrolase: BCG_2344c.
  4-Guanidinobutanamide => 4-Guanidinobutanoate. 4-Guanidinobutanamide + H2O <=> 4-Guanidinobutanoate + Ammonia (R03180, EC 3.5.1.4). Catalysed by amidase: amiB2 (BCG_1322), amiA2 (BCG_2377), amiC (BCG_2909c), BCG_3199, amiD (BCG_3446).
  4-Aminobutyraldehyde => 4-Aminobutanoate. 4-Aminobutyraldehyde + NADP+ + H2O <=> 4-Aminobutanoate + NADPH + H+ (R01986, EC 1.2.1.3). Catalysed by aldehyde dehydrogenase (NAD+): BCG_0183, BCG_0259c, aldA.
  4-Aminobutyraldehyde => 4-Aminobutanoate. 4-Aminobutyraldehyde + NAD+ + H2O <=> 4-Aminobutanoate + NADH + H+ (R02549, EC 1.2.1.3). Catalysed by aldehyde dehydrogenase (NAD+): BCG_0183, BCG_0259c, aldA.
  L-Glutamate 5-semialdehyde => L-Glutamate. L-Glutamate 5-semialdehyde + NAD+ + H2O <=> L-Glutamate + NADH + H+ (R00245, EC 1.2.1.88). Catalysed by 1-pyrroline-5-carboxylate dehydrogenase: rocA.
  (S)-1-Pyrroline-5-carboxylate => L-Glutamate. (S)-1-Pyrroline-5-carboxylate + NAD+ + 2 H2O <=> L-Glutamate + NADH + H+ (R00707, EC 1.2.1.88). Catalysed by 1-pyrroline-5-carboxylate dehydrogenase: rocA.
  L-1-Pyrroline-3-hydroxy-5-carboxylate => Hydroxyproline. Hydroxyproline + NAD+ <=> L-1-Pyrroline-3-hydroxy-5-carboxylate + NADH + H+ (R03291, EC 1.5.1.2). Catalysed by pyrroline-5-carboxylate reductase: proC.
  L-1-Pyrroline-3-hydroxy-5-carboxylate => Hydroxyproline. Hydroxyproline + NADP+ <=> L-1-Pyrroline-3-hydroxy-5-carboxylate + NADPH + H+ (R03293, EC 1.5.1.2). Catalysed by pyrroline-5-carboxylate reductase: proC.
  L-4-Hydroxyglutamate semialdehyde => L-erythro-4-Hydroxyglutamate. L-erythro-4-Hydroxyglutamate + NADH + H+ <=> L-4-Hydroxyglutamate semialdehyde + NAD+ + H2O (R05051, EC 1.2.1.88). Catalysed by 1-pyrroline-5-carboxylate dehydrogenase: rocA.
  L-1-Pyrroline-3-hydroxy-5-carboxylate => L-erythro-4-Hydroxyglutamate. L-1-Pyrroline-3-hydroxy-5-carboxylate + NAD+ + 2 H2O <=> L-erythro-4-Hydroxyglutamate + NADH + H+ (R04444, EC 1.2.1.88). Catalysed by 1-pyrroline-5-carboxylate dehydrogenase: rocA.
  L-1-Pyrroline-3-hydroxy-5-carboxylate => L-erythro-4-Hydroxyglutamate. L-1-Pyrroline-3-hydroxy-5-carboxylate + NADP+ + 2 H2O <=> L-erythro-4-Hydroxyglutamate + NADPH + H+ (R04445, EC 1.2.1.88). Catalysed by 1-pyrroline-5-carboxylate dehydrogenase: rocA.
  D-Proline => 1-Pyrroline-2-carboxylate. D-Proline + Oxygen <=> 1-Pyrroline-2-carboxylate + Hydrogen peroxide (R02894, EC 1.4.3.3). Catalysed by D-amino-acid oxidase: aao (BCG_1944c).
  Peptide => L-Proline. Peptide + H2O <=> L-Proline + Peptide (R00135, EC 3.4.11.5). Catalysed by proline iminopeptidase: pip (BCG_0892c).

The pathway described above: Arginine and proline metabolism - Mycobacterium tuberculosis variant bovis BCG Pasteur 1173P2
KEGG pathway mbb00330
Class: Metabolism > Amino acid metabolism

Modules complete in this genome
  Proline biosynthesis, glutamate => proline (M00015)
  Proline degradation, proline => glutamate (M00970)
  Proline metabolism (M00972)
